Pathway: Lipoic acid metabolism - Chlamydia trachomatis F/SotonF3
KEGG pathway ctrf00785
Organism: Chlamydia trachomatis F/SotonF3 (Prokaryotes > Bacteria > Chlamydiota > Chlamydia)
Derived from the reference map by orthology, which does not show that the pathway is active here.
Only part of this genome's gene assignments is listed here.
Class: Metabolism > Metabolism of cofactors and vitamins

## Pyruvate oxidation, pyruvate => acetyl-CoA (module M00307, complete in this genome)
1. Pyruvate + Thiamin diphosphate => 2-(alpha-Hydroxyethyl)thiamine diphosphate. Pyruvate + Thiamin diphosphate <=> 2-(alpha-Hydroxyethyl)thiamine diphosphate + CO2 (R00014, EC 1.2.4.1). Catalysed by pyruvate dehydrogenase E1 component subunit alpha: SOTONF3_00254; pyruvate dehydrogenase E1 component subunit beta: SOTONF3_00255.
2. 2-(alpha-Hydroxyethyl)thiamine diphosphate + Enzyme N6-(lipoyl)lysine <=> [Dihydrolipoyllysine-residue acetyltransferase] S-acetyldihydrolipoyllysine + Thiamin diphosphate (R03270, EC 1.2.4.1). Catalysed by pyruvate dehydrogenase E1 component subunit alpha: SOTONF3_00254; pyruvate dehydrogenase E1 component subunit beta: SOTONF3_00255.
3. [Dihydrolipoyllysine-residue acetyltransferase] S-acetyldihydrolipoyllysine => Acetyl-CoA + Enzyme N6-(dihydrolipoyl)lysine. Acetyl-CoA + Enzyme N6-(dihydrolipoyl)lysine <=> CoA + [Dihydrolipoyllysine-residue acetyltransferase] S-acetyldihydrolipoyllysine (R02569, EC 2.3.1.12). Catalysed by pyruvate dehydrogenase E2 component (dihydrolipoyllysine-residue acetyltransferase): SOTONF3_00256.
- Alternative to steps 1-3: Pyruvate => Acetyl-CoA. Pyruvate + CoA + NAD+ <=> Acetyl-CoA + CO2 + NADH + H+ (R00209, EC 1.2.1.104). Catalysed by pyruvate dehydrogenase E1 component subunit alpha: SOTONF3_00254; pyruvate dehydrogenase E1 component subunit beta: SOTONF3_00255; dihydrolipoyl dehydrogenase: SOTONF3_00589; pyruvate dehydrogenase E2 component (dihydrolipoyllysine-residue acetyltransferase): SOTONF3_00256.
4. Enzyme N6-(dihydrolipoyl)lysine <=> Enzyme N6-(lipoyl)lysine. Enzyme N6-(dihydrolipoyl)lysine + NAD+ <=> Enzyme N6-(lipoyl)lysine + NADH + H+ (R07618, EC 1.8.1.4). Catalysed by dihydrolipoyl dehydrogenase: SOTONF3_00589.

## Lipoic acid biosynthesis, plants and bacteria, octanoyl-ACP => dihydrolipoyl-E2/H (module M00881, partly present)
1. Octanoyl-[acp] => [Lipoyl-carrier protein E2]-N6-octanoyl-L-lysine. Reaction R12427.
2. [Lipoyl-carrier protein E2]-N6-octanoyl-L-lysine => Enzyme N6-(dihydrolipoyl)lysine. [Lipoyl-carrier protein E2]-N6-octanoyl-L-lysine + [Fe-S] cluster scaffold protein carrying a [4Fe-4S]2+ cluster + 2 S-Adenosyl-L-methionine + 2 Reduced [2Fe-2S] ferredoxin + 8 H+ <=> Enzyme N6-(dihydrolipoyl)lysine + [Fe-S] cluster scaffold protein + 2 Hydrogen sulfide + 4 Fe2+ + 2 L-Methionine + 2 5'-Deoxyadenosine + 2 Oxidized [2Fe-2S] ferredoxin (R12423, EC 2.8.1.8). Catalysed by lipoyl synthase: SOTONF3_00590.
3. From the substrate of step 1: Octanoyl-[acp] => [Glycine cleavage system H]-N6-octanoyl-L-lysine. Reaction R12428.
4. [Glycine cleavage system H]-N6-octanoyl-L-lysine => Dihydrolipoylprotein. [Glycine cleavage system H]-N6-octanoyl-L-lysine + [Fe-S] cluster scaffold protein carrying a [4Fe-4S]2+ cluster + 2 S-Adenosyl-L-methionine + 2 Reduced [2Fe-2S] ferredoxin + 8 H+ <=> Dihydrolipoylprotein + [Fe-S] cluster scaffold protein + 2 Hydrogen sulfide + 4 Fe2+ + 2 L-Methionine + 2 5'-Deoxyadenosine + 2 Oxidized [2Fe-2S] ferredoxin (R12424, EC 2.8.1.8). Catalysed by lipoyl synthase: SOTONF3_00590.

## Further reactions
- Dihydrolipoylprotein <=> Lipoylprotein. Dihydrolipoylprotein + NAD+ <=> Lipoylprotein + NADH + H+ (R03815, EC 1.8.1.4). Catalysed by dihydrolipoyl dehydrogenase: SOTONF3_00589.
- 2-Oxoglutarate + Thiamin diphosphate => 3-Carboxy-1-hydroxypropyl-ThPP. 2-Oxoglutarate + Thiamin diphosphate <=> 3-Carboxy-1-hydroxypropyl-ThPP + CO2 (R00621, EC 1.2.4.2). Catalysed by 2-oxoglutarate dehydrogenase E1 component: SOTONF3_00057.
- 3-Carboxy-1-hydroxypropyl-ThPP + Enzyme N6-(lipoyl)lysine <=> [Dihydrolipoyllysine-residue succinyltransferase] S-succinyldihydrolipoyllysine + Thiamin diphosphate (R03316, EC 1.2.4.2). Catalysed by 2-oxoglutarate dehydrogenase E1 component: SOTONF3_00057.
- Links Thiamin diphosphate + 3-Methyl-2-oxobutanoic acid and 2-Methyl-1-hydroxypropyl-ThPP. 3-Methyl-2-oxobutanoic acid + Thiamin diphosphate <=> 2-Methyl-1-hydroxypropyl-ThPP + CO2 (R07599, EC 1.2.4.4). Catalysed by 2-oxoisovalerate dehydrogenase E1 component: SOTONF3_00357.
- Links 2-Methyl-1-hydroxypropyl-ThPP + Enzyme N6-(lipoyl)lysine and Thiamin diphosphate + [Dihydrolipoyllysine-residue (2-methylpropanoyl)transferase] S-(2-methylpropanoyl)dihydrolipoyllysine. 2-Methyl-1-hydroxypropyl-ThPP + Enzyme N6-(lipoyl)lysine <=> [Dihydrolipoyllysine-residue (2-methylpropanoyl)transferase] S-(2-methylpropanoyl)dihydrolipoyllysine + Thiamin diphosphate (R07600, EC 1.2.4.4). Catalysed by 2-oxoisovalerate dehydrogenase E1 component: SOTONF3_00357.
- Links Thiamin diphosphate + 4-Methyl-2-oxopentanoate and 3-Methyl-1-hydroxybutyl-ThPP. 4-Methyl-2-oxopentanoate + Thiamin diphosphate <=> 3-Methyl-1-hydroxybutyl-ThPP + CO2 (R07601, EC 1.2.4.4). Catalysed by 2-oxoisovalerate dehydrogenase E1 component: SOTONF3_00357.
- Links 3-Methyl-1-hydroxybutyl-ThPP + Enzyme N6-(lipoyl)lysine and Thiamin diphosphate + [Dihydrolipoyllysine-residue (2-methylpropanoyl)transferase] S-(3-methylbutanoyl)dihydrolipoyllysine. 3-Methyl-1-hydroxybutyl-ThPP + Enzyme N6-(lipoyl)lysine <=> [Dihydrolipoyllysine-residue (2-methylpropanoyl)transferase] S-(3-methylbutanoyl)dihydrolipoyllysine + Thiamin diphosphate (R07602, EC 1.2.4.4). Catalysed by 2-oxoisovalerate dehydrogenase E1 component: SOTONF3_00357.
- Links Thiamin diphosphate + (S)-3-Methyl-2-oxopentanoic acid and 2-Methyl-1-hydroxybutyl-ThPP. (S)-3-Methyl-2-oxopentanoic acid + Thiamin diphosphate <=> 2-Methyl-1-hydroxybutyl-ThPP + CO2 (R07603, EC 1.2.4.4). Catalysed by 2-oxoisovalerate dehydrogenase E1 component: SOTONF3_00357.
- Links 2-Methyl-1-hydroxybutyl-ThPP + Enzyme N6-(lipoyl)lysine and Thiamin diphosphate + [Dihydrolipoyllysine-residue (2-methylpropanoyl)transferase] S-(2-methylbutanoyl)dihydrolipoyllysine. 2-Methyl-1-hydroxybutyl-ThPP + Enzyme N6-(lipoyl)lysine <=> [Dihydrolipoyllysine-residue (2-methylpropanoyl)transferase] S-(2-methylbutanoyl)dihydrolipoyllysine + Thiamin diphosphate (R07604, EC 1.2.4.4). Catalysed by 2-oxoisovalerate dehydrogenase E1 component: SOTONF3_00357.
- [Dihydrolipoyllysine-residue succinyltransferase] S-glutaryldihydrolipoyllysine => Enzyme N6-(dihydrolipoyl)lysine + Glutaryl-CoA. Glutaryl-CoA + Enzyme N6-(dihydrolipoyl)lysine <=> CoA + [Dihydrolipoyllysine-residue succinyltransferase] S-glutaryldihydrolipoyllysine (R02571, EC 2.3.1.61). Catalysed by 2-oxoglutarate dehydrogenase E2 component (dihydrolipoamide succinyltransferase): SOTONF3_00058, SOTONF3_00420.
- [Dihydrolipoyllysine-residue succinyltransferase] S-succinyldihydrolipoyllysine => Succinyl-CoA + Enzyme N6-(dihydrolipoyl)lysine. Succinyl-CoA + Enzyme N6-(dihydrolipoyl)lysine <=> CoA + [Dihydrolipoyllysine-residue succinyltransferase] S-succinyldihydrolipoyllysine (R02570, EC 2.3.1.61). Catalysed by 2-oxoglutarate dehydrogenase E2 component (dihydrolipoamide succinyltransferase): SOTONF3_00058, SOTONF3_00420.
- (R)-Lipoate => Lipoyl-AMP. ATP + (R)-Lipoate <=> Diphosphate + Lipoyl-AMP (R07770, EC 6.3.1.20). Catalysed by lipoate---protein ligase: SOTONF3_00294, SOTONF3_00529.
- Octanoic acid => [Lipoyl-carrier protein E2]-N6-octanoyl-L-lysine. ATP + Octanoic acid + Lipoyl-carrier protein E2 <=> [Lipoyl-carrier protein E2]-N6-octanoyl-L-lysine + AMP + Diphosphate (R12429, EC 6.3.1.20). Catalysed by lipoate---protein ligase: SOTONF3_00294, SOTONF3_00529.
- (R)-Lipoate => Lipoylprotein. ATP + (R)-Lipoate + Glycine cleavage system H <=> Lipoylprotein + AMP + Diphosphate (R12433, EC 6.3.1.20). Catalysed by lipoate---protein ligase: SOTONF3_00294, SOTONF3_00529.
- Dihydrolipoate => Dihydrolipoyl-AMP. ATP + Dihydrolipoate <=> Dihydrolipoyl-AMP + Diphosphate (R12434). Catalysed by lipoate---protein ligase: SOTONF3_00294, SOTONF3_00529.
- (R)-Lipoate => Enzyme N6-(lipoyl)lysine. ATP + (R)-Lipoate + Lipoyl-carrier protein E2 <=> Enzyme N6-(lipoyl)lysine + AMP + Diphosphate (R12449, EC 6.3.1.20). Catalysed by lipoate---protein ligase: SOTONF3_00294, SOTONF3_00529.

## Modules complete in this genome
- Pyruvate oxidation, pyruvate => acetyl-CoA (M00307)
